Drug metabolism - cytochrome P450 in Listeria monocytogenes serotype 4b str. 81-0558
Subsystem of 1196159.3 (emmamglass/PATHGENN), a genome-scale metabolic model of Listeria monocytogenes serotype 4b str. 81-0558. It holds 4 reactions and 3 genes.
The model file names no subsystems; reactions are grouped by the subsystem or pathway that their identifiers have in BiGG, VMH, KEGG or MetaCyc, so a group may be only a fragment of its pathway.
The model names genes by KEGG entries, such as sar:SAR0971. These are probably homologs, not this organism's own genes.

- Aldophosphamide + GSH <=> 4-Glutathionyl cyclophosphamide + H2O in the cytosol. 4-Glutathionyl Cyclophosphamide Hydrolase (EC 2.5.1.18), encoded by sar:SAR0971.
- 2-Phenyl-1,3-propanediol monocarbamate + NAD <=> 3-Carbamoyl-2-phenylpropionaldehyde + NADH + H+ in the cytosol. 2-phenyl-1,3-propanediol monocarbamate:NAD+ oxidoreductase (EC 1.1.1.1), encoded by reh:H16_B1699 or btw:BF38_4662.
- 4-Hydroxy-5-phenyltetrahydro-1,3-oxazin-2-one + NAD => 5-Phenyl-1,3-oxazinane-2,4-dione + NADH + H+ in the cytosol. 4-hydroxy-5-phenyltetrahydro-1,3-oxazin-2-one:NAD+ oxidoreductase (EC 1.1.1.1), encoded by reh:H16_B1699 or btw:BF38_4662.
- NADH + H+ + Aldophosphamide <=> Alcophosphamide + NAD in the cytosol. alcophosphamide:NAD+ oxidoreductase (EC 1.1.1.1), encoded by reh:H16_B1699 or btw:BF38_4662.